One subsystem of CS_bin_18_pep (JianfengLiu1/Biohydrogen_GEMs_iMeta), a genome-scale metabolic model of an organism or community that the file does not name: 6 reactions and 1 gene.
The model file names no subsystems; reactions are grouped by the subsystem or pathway that their identifiers have in BiGG, VMH, KEGG or MetaCyc, so a group may be only a fragment of its pathway.

1. NADH hydratase
   H2O + NADH -> (R)-NADHX  (cytosol)
   Genes: none (spontaneous)

2. NADHX epimerase
   Adenosine 5'-(3-{5-[(2S)-5-carbamoyl-2-hydroxy-3,4-dihydropyridin-1-yl]-5-deoxy-?-D-ribofuranosyl} dihydrogen diphosphate) <-> (R)-NADHX  (cytosol)
   Genes: CS_bin_18_GM000717

3. NADHX dehydratase
   ADP + Adenosine 5'-(3-{5-[(2S)-5-carbamoyl-2-hydroxy-3,4-dihydropyridin-1-yl]-5-deoxy-?-D-ribofuranosyl} dihydrogen diphosphate) -> AMP + H+ + NADH + Phosphate  (cytosol)
   Genes: CS_bin_18_GM000717

4. NADPH hydratase
   H2O + NADPH -> (R)-NADPHX  (cytosol)
   Genes: none (spontaneous)

5. NADPHX epimerase
   (R)-NADPHX <-> (S)-NADPHX  (cytosol)
   Genes: CS_bin_18_GM000717

6. NADPHX dehydratase
   ADP + (S)-NADPHX -> AMP + H+ + NADPH + Phosphate  (cytosol)
   Genes: CS_bin_18_GM000717

Subsystem: Metabolite Repair